Intracellular demand in an organism or community that the file does not name
Subsystem of iDT1294 (zoey-rw/soil_microbe_GEMs), a genome-scale metabolic model of an organism or community that the file does not name. It holds 17 reactions.

Boundary reactions, unknown, leaves the system: Formate; Hydrogen; Dialurate; Carbon monoxide; 5'-deoxyribose; S-Adenosyl-4-methylthio-2-oxobutanoate; Photon energy loss (heat/fluorescence); Fumarate; Succinate; 2-Oxoglutarate; Acetate; D-Lactate; 2-Oxobutanoate; PHB granule.

Boundary reactions, unknown, both ways: hqn_c; 2-(Hydroxymethyl)phenol; 5-Oxopentanoate.